One subsystem of AGORA2 Escherichia coli TA206, a genome-scale metabolic model of Escherichia coli TA206, version 2.01: 77 reactions and 50 genes.

1. 2,3-Cyclic UMP 3-nucleotidohydrolase, EC 3.1.4.16
   2,3-cyclic UMP(1-) + H2O => 3-UMP(2-) + H+  (cytosol)
   Genes: ECKG_RS02290

2. 2,3-Cyclic CMP 3-nucleotidohydrolase, EC 3.1.4.16
   2,3-Cyclic CMP + H2O => 3-cmp + H+  (cytosol)
   Genes: ECKG_RS02290

3. 2,3-Cyclic AMP 3-nucleotidohydrolase, EC 3.1.4.16
   2,3-Cyclic AMP + H2O => 3-AMP(2-) + H+  (cytosol)
   Genes: ECKG_RS02290

4. 2,3-Cyclic GMP 3-nucleotidohydrolase, EC 3.1.4.16
   2,3-Cyclic GMP + H2O => 3-GMP + H+  (cytosol)
   Genes: ECKG_RS02290

5. Adenylate Kinase, EC 2.7.4.3
   AMP + ATP <=> 2 ADP  (cytosol)
   Genes: 656440.3.355_17.peg

6. adenylate kinase (Inorganic triphosphate), EC 2.7.4.3
   AMP + triphosphate(5-) <=> ADP + Diphosphate  (cytosol)
   Genes: ECKG_RS21650

7. Adentylate Kinase (GTP), EC 2.7.4.10, 2.7.4.4
   AMP + GTP <=> ADP + GDP  (cytosol)
   Genes: 656440.3.355_17.peg

8. Adenylate Cyclase, EC 4.6.1.1
   ATP => 3,5-cyclic AMP(1-) + Diphosphate  (cytosol)
   Genes: (ECKG_RS05205 or ECKG_RS09075) or (ECKG_RS05205 or ECKG_RS09075)

9. ADPribose Diphosphatase, EC 3.6.1.13
   ADPribose + H2O => AMP + 2 H+ + alpha-D-Ribose 5-phosphate  (cytosol)
   Genes: ECKG_RS09160

10. AMP nucleosidase, EC 3.2.2.4
   AMP + H2O => Adenine + alpha-D-Ribose 5-phosphate  (cytosol)
   Genes: ECKG_RS14995

11. adenine deaminase, EC 3.5.4.2
   Adenine + H2O + H+ => Hypoxanthine + Ammonium  (cytosol)
   Genes: ECKG_RS05905

12. hypoxanthine dehydrogenase, EC 1.17.1.4
   H2O + Hypoxanthine + NAD+ => H+ + NADH + Xanthine  (cytosol)
   Genes: ECKG_RS10665 or ECKG_RS10660 or ECKG_RS10655

13. Purine-Nucleoside Phosphorylase (Xanthosine), EC 2.4.2.-, 2.4.2.1
   phosphate + xanthosine <=> alpha-D-Ribose 1-phosphate + Xanthine  (cytosol)
   Genes: ECKG_RS01300 or ECKG_RS12645

14. Purine-Nucleoside Phosphorylase (Adenosine), EC 2.4.2.1
   Adenosine + phosphate <=> Adenine + alpha-D-Ribose 1-phosphate  (cytosol)
   Genes: ECKG_RS01300 or ECKG_RS12645

15. Ap4A hydrolase, EC 3.6.1.41
   P(1),P(4)-bis(5-adenosyl) tetraphosphate(4-) + H2O => 2 ADP + 2 H+  (cytosol)
   Genes: ECKG_RS00945

16. 3, 5-Bisphosphate Nucleotidase, EC 3.1.3.7, 3.1.3.97
   H2O + adenosine 3,5-bismonophosphate(4-) => AMP + phosphate  (cytosol)
   Genes: ECKG_RS02285

17. ATPcytidine 5-Phosphotransferase, EC 2.7.1.213, 2.7.1.48
   ATP + Cytidine => ADP + CMP + H+  (cytosol)
   Genes: ECKG_RS14495

18. cytidine kinase (GTP), EC 2.7.1.213, 2.7.1.48
   Cytidine + GTP => CMP + GDP + H+  (cytosol)
   Genes: ECKG_RS14495

19. Cytidylate Kinase (CMP), EC 2.7.4.14, 2.7.4.25
   ATP + CMP <=> ADP + CDP  (cytosol)
   Genes: ECKG_RS19615

20. adenylate kinase (CTP)
   AMP + CTP <=> ADP + CDP  (cytosol)
   Genes: 656440.3.355_17.peg

21. Nucleoside-Diphosphate Kinase (ATP:CDP), EC 2.7.4.6
   ATP + CDP <=> ADP + CTP  (cytosol)
   Genes: ECKG_RS12180

22. dCTP deaminase, EC 3.5.4.13
   CTP + H2O + H+ => Ammonium + UTP  (cytosol)
   Genes: ECKG_RS14500

23. CTP Synthase (NH3), EC 6.3.4.2
   ATP + Ammonium + UTP => ADP + CTP + 2 H+ + phosphate  (cytosol)
   Genes: ECKG_RS11150

24. ribonucleoside-triphosphate reductase (CTP), EC 1.17.4.2
   CTP + Reduced thioredoxin => dCTP + H2O + Oxidized thioredoxin  (cytosol)
   Genes: ECKG_RS02185

25. adenylate kinase (dCTP)
   AMP + dCTP <=> ADP + dCDP  (cytosol)
   Genes: 656440.3.355_17.peg

26. Cytidylate Kinase (dCMP), EC 2.7.4.13, 2.7.4.14, 2.7.4.25
   ATP + dCMP <=> ADP + dCDP  (cytosol)
   Genes: ECKG_RS19615

27. Nucleoside-Diphosphate Kinase (ATP:dCDP), EC 2.7.4.6
   ATP + dCDP <=> ADP + dCTP  (cytosol)
   Genes: ECKG_RS12180

28. dCTP deaminase, EC 3.5.4.13
   dCTP + H2O + H+ => dUTP + Ammonium  (cytosol)
   Genes: ECKG_RS14500

29. adenylate kinase (dUTP)
   AMP + dUTP <=> ADP + dUDP  (cytosol)
   Genes: 656440.3.355_17.peg

30. Nucleoside-Diphosphate Kinase (ATP:dUDP), EC 2.7.4.6
   ATP + dUDP <=> ADP + dUTP  (cytosol)
   Genes: ECKG_RS12180

31. UTPcytidine 5-phosphotransferase, EC 2.7.1.48
   Cytidine + UTP => CMP + H+ + UDP  (cytosol)
   Genes: ECKG_RS14495

32. Nucleoside-Diphosphate Kinase (ATP:UDP), EC 2.7.4.6
   ATP + UDP <=> ADP + UTP  (cytosol)
   Genes: 656440.3.2563_16.peg

33. ribonucleoside-triphosphate reductase (UTP), EC 1.17.4.2
   Reduced thioredoxin + UTP => dUTP + H2O + Oxidized thioredoxin  (cytosol)
   Genes: ECKG_RS02185

34. Uridine triphosphate:AMP phosphotransferase, EC 2.7.4.10
   AMP + UTP <=> ADP + UDP  (cytosol)
   Genes: 656440.3.355_17.peg

35. Ribonucleoside-Diphosphate Reductase (CDP), EC 1.17.4.1
   CDP + Reduced thioredoxin => dCDP + H2O + Oxidized thioredoxin  (cytosol)
   Genes: ECKG_RS13700 or (ECKG_RS11650 and ECKG_RS11645 and ECKG_RS11640) or ECKG_RS13705

36. Deoxyguanylate Kinase (dGMP:ATP), EC 2.7.4.12, 2.7.4.13, 2.7.4.8
   ATP + dGMP <=> ADP + dGDP  (cytosol)
   Genes: ECKG_RS06045

37. adenylate kinase (dGTP)
   AMP + dGTP <=> ADP + dGDP  (cytosol)
   Genes: 656440.3.355_17.peg

38. Nucleoside-Diphosphate Kinase (ATP:dGDP), EC 2.7.4.6
   ATP + dGDP <=> ADP + dGTP  (cytosol)
   Genes: ECKG_RS12180

39. Deoxyuridine Kinase (ATP:Deoxyuridine), EC 2.7.1.145, 2.7.1.21
   ATP + Deoxyuridine => ADP + dUMP + H+  (cytosol)
   Genes: ECKG_RS18225

40. Thymidylate Synthase, EC 2.1.1.45
   dUMP + 5,10-Methylenetetrahydrofolate => 7,8-Dihydrofolate + dTMP  (cytosol)
   Genes: 656440.3.2886_20.peg

41. DTMP Kinase, EC 2.7.4.12, 2.7.4.13, 2.7.4.9
   ATP + dTMP => ADP + dTDP  (cytosol)
   Genes: ECKG_RS18795

42. adenylate kinase (dTTP)
   AMP + dTTP <=> ADP + dTDP  (cytosol)
   Genes: 656440.3.355_17.peg

43. Nucleoside-Diphosphate Kinase (ATP:dTDP), EC 2.7.4.6
   ATP + dTDP <=> ADP + dTTP  (cytosol)
   Genes: ECKG_RS12180

44. Deoxyuridine Phosphorylase, EC 2.4.2.1, 2.4.2.2, 2.4.2.3, 2.4.2.4
   Deoxyuridine + phosphate <=> 2-Deoxy-D-ribose 1-phosphate + uracil  (cytosol)
   Genes: ECKG_RS01300

45. guanosine-5-triphosphate,3-diphosphate diphosphatase, EC 3.6.1.40
   Guanosine 3-diphosphate 5-triphosphate + H2O => H+ + phosphate + Guanosine 3,5-bis(diphosphate)  (cytosol)
   Genes: ECKG_RS05345

46. guanosine-3,5-bis(diphosphate) 3-diphosphatase, EC 3.1.7.2
   H2O + Guanosine 3,5-bis(diphosphate) => GDP + Diphosphate  (cytosol)
   Genes: ECKG_RS06035 or ECKG_RS11140

47. Inosine hydrolase, EC 3.2.2.8
   H2O + Inosine => Hypoxanthine + D-ribose  (cytosol)
   Genes: ECKG_RS01070 or ECKG_RS14055

48. Nucleoside-Diphosphate Kinase (ATP:GDP), EC 2.7.4.6
   ATP + GDP <=> ADP + GTP  (cytosol)
   Genes: ECKG_RS12180

49. 5-Nucleotidase (dAMP), EC 3.1.3.5, 3.1.3.89
   dAMP(2-) + H2O => 2-deoxyadenosine + phosphate  (cytosol)
   Genes: ECKG_RS21620 or ECKG_RS03710 or ECKG_RS03725 or ECKG_RS03720

50. Deoxyadenosine Deaminase, EC 3.5.4.4
   2-deoxyadenosine + H2O + H+ => Deoxyinosine + Ammonium  (cytosol)
   Genes: ECKG_RS16945

51. 5-Nucleotidase (AMP), EC 3.1.3.5
   AMP + H2O => Adenosine + phosphate  (cytosol)
   Genes: ECKG_RS03720 or ECKG_RS03710 or ECKG_RS03725 or ECKG_RS21620

52. 5-Nucleotidase (dGMP), EC 3.1.3.5, 3.1.3.89
   dGMP + H2O => Deoxyguanosine + phosphate  (cytosol)
   Genes: ECKG_RS03710 or ECKG_RS03725 or ECKG_RS21620 or ECKG_RS03720

53. Ribonucleoside-Diphosphate Reductase (ADP), EC 1.17.4.1
   ADP + Reduced thioredoxin => dADP + H2O + Oxidized thioredoxin  (cytosol)
   Genes: ECKG_RS13700 or (ECKG_RS11645 and ECKG_RS11650 and ECKG_RS11640) or ECKG_RS13705

54. adenylate kinase (dATP)
   AMP + dATP <=> ADP + dADP  (cytosol)
   Genes: 656440.3.355_17.peg

55. guanylate kinase (GMPdATP), EC 2.7.4.8
   dATP + GMP <=> dADP + GDP  (cytosol)
   Genes: ECKG_RS06045

56. Nucleoside-Diphosphate Kinase (ATP:dADP), EC 2.7.4.6
   ATP + dADP <=> ADP + dATP  (cytosol)
   Genes: ECKG_RS12180

57. ATP:AMP Phosphotransferase Ec:2.7.4.11
   ATP + dAMP(2-) <=> ADP + dADP  (cytosol)
   Genes: ECKG_RS21650

58. Ribonucleoside-Diphosphate Reductase (GDP), EC 1.17.4.1
   GDP + Reduced thioredoxin => dGDP + H2O + Oxidized thioredoxin  (cytosol)
   Genes: ECKG_RS13700 or (ECKG_RS11650 and ECKG_RS11645 and ECKG_RS11640) or ECKG_RS13705

59. Ribonucleoside-Diphosphate Reductase (UDP), EC 1.17.4.1
   Reduced thioredoxin + UDP => dUDP + H2O + Oxidized thioredoxin  (cytosol)
   Genes: ECKG_RS13700 or (ECKG_RS11650 and ECKG_RS11645 and ECKG_RS11640) or ECKG_RS13705

60. ribonucleoside-triphosphate reductase (ATP), EC 1.17.4.2
   ATP + Reduced thioredoxin => dATP + H2O + Oxidized thioredoxin  (cytosol)
   Genes: ECKG_RS02185

61. ribonucleoside-triphosphate reductase (GTP), EC 1.17.4.2
   GTP + Reduced thioredoxin => dGTP + H2O + Oxidized thioredoxin  (cytosol)
   Genes: ECKG_RS02185

62. Sulfate Adenylyltransferase, EC 2.7.7.4
   ATP + H+ + sulfate => 5-adenylyl sulfate(2-) + Diphosphate  (cytosol)
   Genes: 656440.3.2774_9.peg or 656440.3.2775_9.peg or 656440.3.2776_10.peg

63. Adenylyl-Sulfate Kinase, EC 2.7.1.25
   5-adenylyl sulfate(2-) + ATP => ADP + H+ + Phosphoadenosine phosphosulfate  (cytosol)
   Genes: 656440.3.2773.peg

64. Thymidine Kinase (ATP:Thymidine), EC 2.7.1.145, 2.7.1.21
   ATP + Thymidine => ADP + dTMP + H+  (cytosol)
   Genes: ECKG_RS18225

65. UMP Kinase, EC 2.7.4.14, 2.7.4.22, 2.7.4.4
   ATP + UMP <=> ADP + UDP  (cytosol)

66. Adenylosuccinate Synthase, EC 6.3.4.4
   L-aspartate + GTP + IMP => N6-(1,2-Dicarboxyethyl)-AMP + GDP + 2 H+ + phosphate  (cytosol)
   Genes: 656440.3.4751.peg

67. ITPcytidine 5-phosphotransferase, EC 2.7.4.14
   Cytidine + ITP(3-) => CMP + H+ + IDP(3-)  (cytosol)
   Genes: ECKG_RS19615

68. Nucleoside-Diphosphate Kinase (ATP:IDP), EC 2.7.4.6
   ATP + IDP(3-) <=> ADP + ITP(3-)  (cytosol)
   Genes: ECKG_RS12180

69. Guanylate Kinase (GMP:ATP), EC 2.7.4.8
   ATP + GMP <=> ADP + GDP  (cytosol)
   Genes: ECKG_RS06045

70. GMP Reductase, EC 1.7.1.7
   GMP + 2 H+ + NADPH => IMP + NADP+ + Ammonium  (cytosol)
   Genes: 656440.3.5168.peg

71. IMP Dehydrogenase, EC 1.1.1.205
   H2O + IMP + NAD+ => H+ + NADH + Xanthosine 5-phosphate  (cytosol)
   Genes: 656440.3.2548_19.peg

72. GMP Synthase, EC 6.3.5.2
   ATP + L-glutamine + H2O + Xanthosine 5-phosphate => AMP + L-glutamate + GMP + 2 H+ + Diphosphate  (cytosol)
   Genes: 656440.3.2549_17.peg

73. 5-Nucleotidase (GMP), EC 3.1.3.5
   GMP + H2O => Guanosine + phosphate  (cytosol)
   Genes: ECKG_RS03710 or ECKG_RS21620 or ECKG_RS03725 or ECKG_RS03720

74. Guanosine ribohydrolase, EC 3.2.2.1
   Guanosine + H2O => Guanine + D-ribose  (cytosol)
   Genes: ECKG_RS01070 or ECKG_RS14055

75. guanosine kinase, EC 2.7.1.73
   ATP + Guanosine => ADP + GMP + H+  (cytosol)
   Genes: ECKG_RS21635

76. 5-Nucleotidase (XMP), EC 3.1.3.5
   H2O + Xanthosine 5-phosphate => phosphate + xanthosine  (cytosol)
   Genes: ECKG_RS03710 or ECKG_RS21620 or ECKG_RS03725 or ECKG_RS03720

77. Xanthosine hydrolase, EC 3.2.2.8
   H2O + xanthosine => D-ribose + Xanthine  (cytosol)
   Genes: ECKG_RS01070 or ECKG_RS14055

Genes: ECKG_RS02290, ECKG_RS05905, 656440.3.355_17.peg, ECKG_RS21650, ECKG_RS05205, ECKG_RS09075, ECKG_RS09160, 656440.3.2773.peg, 656440.3.4751.peg, ECKG_RS14995, ECKG_RS00945, ECKG_RS02285, ECKG_RS11150, ECKG_RS14495, ECKG_RS19615, ECKG_RS16945, ECKG_RS14500, ECKG_RS06045, ECKG_RS18795, ECKG_RS18225, ECKG_RS01300, 656440.3.5168.peg, 656440.3.2549_17.peg, ECKG_RS01070, ECKG_RS14055, ECKG_RS21635, ECKG_RS05345, ECKG_RS10665, ECKG_RS10660, ECKG_RS10655, 656440.3.2548_19.peg, ECKG_RS12180, 656440.3.2563_16.peg, ECKG_RS03710, ECKG_RS21620, ECKG_RS03725, ECKG_RS03720, ECKG_RS06035, ECKG_RS11140, ECKG_RS12645, ECKG_RS13700, ECKG_RS11645, ECKG_RS11650, ECKG_RS11640, ECKG_RS13705, ECKG_RS02185, 656440.3.2774_9.peg, 656440.3.2775_9.peg, 656440.3.2776_10.peg, 656440.3.2886_20.peg

Subsystem: Nucleotide interconversion